One subsystem of 1950444.0 (lanl/friendlyNets), a genome-scale metabolic model of Bacteroidales bacterium UBA2295: 10 reactions and 3 genes.
The model file names no subsystems; reactions are grouped by the subsystem or pathway that their identifiers have in BiGG, VMH, KEGG or MetaCyc, so a group may be only a fragment of its pathway.

1. Octanoyl-CoA:oxygen 2-oxidoreductase, EC 1.3.3.6, 1.3.99.-, 1.3.99.13
   FAD + Octanoyl-CoA + H+ <-> FADH2 + (2E)-Octenoyl-CoA  (cytosol)
   Genes: MDA3822596.1 or MDA3822151.1

2. (S)-3-Hydroxybutanoyl-CoA:NAD+ oxidoreductase, EC 1.1.1.211, 1.1.1.35
   (S)-3-Hydroxybutyryl-CoA + NAD <-> Acetoacetyl-CoA + NADH + H+  (cytosol)
   Genes: MDA3822263.1

3. Lauroyl-CoA:(acceptor) 2,3-oxidoreductase, EC 1.3.3.6, 1.3.99.-, 1.3.99.13
   Lauroyl-CoA + FAD + H+ <-> (2E)-Dodecenoyl-CoA + FADH2  (cytosol)
   Genes: MDA3822596.1 or MDA3822151.1

4. Decanoyl-CoA:(acceptor) 2,3-oxidoreductase, EC 1.3.3.6, 1.3.99.-, 1.3.99.13
   Decanoyl-CoA + FAD + H+ <-> (2E)-Decenoyl-CoA + FADH2  (cytosol)
   Genes: MDA3822596.1 or MDA3822151.1

5. Glutaryl-CoA:(acceptor) 2,3-oxidoreductase (decarboxylating), EC 1.3.99.7
   Glutaryl-CoA + FAD + H+ -> CO2 + Crotonyl-CoA + FADH2  (cytosol)
   Genes: MDA3822151.1

6. Butanoyl-CoA:oxygen 2-oxidoreductase, EC 1.3.3.6, 1.3.8.1, 1.3.99.-
   Crotonyl-CoA + FADH2 -> FAD + H+ + Butyryl-CoA  (cytosol)
   Genes: MDA3822596.1 or MDA3822151.1

7. Tetradecanoyl-CoA:(acceptor) 2,3-oxidoreductase, EC 1.3.3.6, 1.3.99.-, 1.3.99.13
   FAD + H+ + Myristoyl-CoA <-> (2E)-Tetradecenoyl-CoA + FADH2  (cytosol)
   Genes: MDA3822151.1

8. Palmitoyl-CoA:oxygen 2-oxidoreductase, EC 1.3.3.6, 1.3.8.9, 1.3.99.-
   FAD + H+ + Palmitoyl-CoA <-> (2E)-Hexadecenoyl-CoA + FADH2  (cytosol)
   Genes: MDA3822596.1 or MDA3822151.1

9. Hexanoyl-CoA:(acceptor) 2,3-oxidoreductase, EC 1.3.3.6, 1.3.8.1, 1.3.99.-
   FAD + H+ + Hexanoyl-CoA <-> (2E)-Hexenoyl-CoA + FADH2  (cytosol)
   Genes: MDA3822596.1 or MDA3822151.1

10. Acetyl-CoA:acetyl-CoA C-acetyltransferase, EC 2.3.1.9
   2 Acetyl-CoA -> CoA + Acetoacetyl-CoA  (cytosol)

Subsystem: Fatty Acid Degradation